# Cardiolipin Biosynthesis CL(i-15:0/i-20:0/i-20:0/a-21:0) (PW557280)

Organism: Mus musculus
Category: Metabolic
Propagated by homology from PW502651

## Description
Cardiolipin (CL) is an important component of the inner mitochondrial membrane where it constitutes about 20% of the total lipid composition. It is essential for the optimal function of numerous enzymes that are involved in mitochondrial energy metabolism (Wikipedia). Cardiolipin biosynthesis occurs mainly in the mitochondria, but there also exists an alternative synthesis route for CDP-diacylglycerol that takes place in the endoplasmic reticulum. This second route may supplement this pathway. All membrane-localized enzymes are coloured dark green in the image. First, dihydroxyacetone phosphate (or glycerone phosphate) from glycolysis is used by the cytosolic enzyme glycerol-3-phosphate dehydrogenase [NAD(+)] to synthesize sn-glycerol 3-phosphate. Second, the mitochondrial outer membrane enzyme glycerol-3-phosphate acyltransferase esterifies an acyl-group to the sn-1 position of sn-glycerol 3-phosphate to form 1-acyl-sn-glycerol 3-phosphate (lysophosphatidic acid or LPA). Third, the enzyme 1-acyl-sn-glycerol-3-phosphate acyltransferase converts LPA into phosphatidic acid (PA or 1,2-diacyl-sn-glycerol 3-phosphate) by esterifying an acyl-group to the sn-2 position of the glycerol backbone. PA is then transferred to the inner mitochondrial membrane to continue cardiolipin synthesis. Fourth, magnesium-dependent phosphatidate cytidylyltransferase catalyzes the conversion of PA into CDP-diacylglycerol. Fifth, CDP-diacylglycerol--glycerol-3-phosphate 3-phosphatidyltransferase synthesizes phosphatidylglycerophosphate (PGP). Sixth, phosphatidylglycerophosphatase and protein-tyrosine phosphatase dephosphorylates PGP to form phosphatidylglycerol (PG). Last, cardiolipin synthase catalyzes the synthesis of cardiolipin by transferring a phosphatidyl group from a second CDP-diacylglycerol to PG. It requires a divalent metal cation cofactor.

## Proteins
Glycerol-3-phosphate dehydrogenase [NAD(+)], cytoplasmic (Gpd1, P13707); Glycerol-3-phosphate dehydrogenase [NAD(+)], cytoplasmic (Gpd1, Q5DTS5); 1-Acyl-sn-glycerol-3-phosphate acyltransferase epsilon (Agpat5, Q9D1E8); 1-acyl-sn-glycerol-3-phosphate acyltransferase epsilon (Agpat5, Q8CGN6); Phosphatidate cytidylyltransferase 2 (Cds2, Q99L43); Phosphatidate cytidylyltransferase 2 (Cds2, Q6NSU1); CDP-diacylglycerol--glycerol-3-phosphate 3-phosphatidyltransferase, mitochondrial (Pgs1, Q8BHF7); CDP-diacylglycerol--glycerol-3-phosphate 3-phosphatidyltransferase, mitochondrial (Pgs1, Q8R4R7); Phosphatidylglycerophosphatase and protein-tyrosine phosphatase 1 (Ptpmt1, Q66GT5); Phosphatidylglycerophosphatase and protein-tyrosine phosphatase 1 (Ptpmt1, Q9D622); Glycerol-3-phosphate acyltransferase; Cardiolipin synthase

## Genes in the diagram
Gpam, Crls1

## Metabolites
CDP-DG(i-15:0/i-20:0); CDP-DG(i-20:0/a-21:0); Coenzyme A; Cytidine monophosphate; Cytidine triphosphate; Dihydroxyacetone phosphate; Glycerol 3-phosphate; Hydrogen Ion; Isoeicosanoyl-CoA; Isopentadecanoyl-CoA; LysoPA(i-15:0/0:0); NAD; NADH; PG(16:0/16:0); Phosphate; Pyrophosphate; Water

## Reactions among these elements
1. Dihydroxyacetone phosphate + NADH => Glycerol 3-phosphate + NAD; enzyme: Glycerol-3-phosphate dehydrogenase [NAD(+)], cytoplasmic (Gpd1)
2. Isopentadecanoyl-CoA + Glycerol 3-phosphate => Coenzyme A + LysoPA(i-15:0/0:0); enzyme: Glycerol-3-phosphate acyltransferase